Geraniol degradation in Desulfurispirillum indicum (strain ATCC BAA-1389 / S5)
Subsystem of Path2Models BMID000000141389, a genome-scale metabolic model of Desulfurispirillum indicum (strain ATCC BAA-1389 / S5). It holds 2 reactions and 1 gene.
The model assigns no subsystems; reactions are grouped by the KEGG pathway of their KEGG reaction, so a group may be only a fragment of its pathway. Arrows are two-way because the pipeline did not curate directions.

1. 3-methylcrotonyl-CoA:acetyl-CoA C-acyltransferase, EC 2.3.1.16
   CoA + 5-methyl-3-oxo-4-hexenoyl-CoA ⇌ acetyl-CoA(4-) + 3-methylbut-2-enoyl-CoA  (intracellular)
   Genes: Selin_1408
   KEGG R08095

2. 7-methyl-3-oxo-6-octenoyl-CoA:acetyl-CoA C-acyltransferase, EC 2.3.1.-, 2.3.1.16
   CoA + 7-methyl-3-oxooct-6-enoyl-CoA OK ⇌ acetyl-CoA(4-) + 5-methylhex-4-enoyl-CoA  (intracellular)
   Genes: Selin_1408
   KEGG R08091